Drug metabolism in Enterococcus faecalis B3042
Subsystem of AGORA2 Enterococcus faecalis B3042, a genome-scale metabolic model of Enterococcus faecalis B3042, version 2.01. It holds 6 reactions and 7 genes.

- O2 + R788 (Fostamatinib) -> CO2 + H+ + phosphate + R406 in the cytosol. Alkaline Phosphatase (Fostamatinib), encoded by 1157362.3.2747.peg.
- Chloramphenicol + H+ + NADPH <-> H2O + NADP+ + Nitrosochloramphenicol in the cytosol. Chloramphenicol Microbiota nitroreduction, encoded by 1157362.3.388.peg.
- Clonazepam + 3 H+ + 3 NADPH <-> 7-Aminoclonazepam + 2 H2O + 3 NADP+ in the cytosol. Clonazepam Microbiota nitroreduction, encoded by 1157362.3.388.peg.
- Gemcitabine + H2O + H+ -> 2,2-Difluorodeoxyuridine + Ammonium in the cytosol. Cytidine Deaminase (Gemcitabine), encoded by 1157362.3.173.peg.
- 5-Fluorocytosine + H2O + H+ -> 5-Fluorouracil + Ammonium in the cytosol. Cytosine Deaminase (5-Fluorocytosine), encoded by 1157362.3.1015.peg or 1157362.3.1016.peg or 1157362.3.364.peg or 1157362.3.376.peg.
- 3 H+ + 3 NADPH + Nitrazepam, Benzalin, Neozepam <-> 7-Amino Nitrozepam + 2 H2O + 3 NADP+ in the cytosol. Nitrazepam Microbiota nitroreduction, encoded by 1157362.3.388.peg.

Genes: 1157362.3.2747.peg, 1157362.3.388.peg, 1157362.3.173.peg, 1157362.3.1015.peg, 1157362.3.1016.peg, 1157362.3.364.peg, 1157362.3.376.peg